A KEGG organism pathway
Organism: Burkholderia sp. HB1 (Prokaryotes > Bacteria > Betaproteobacteria > Burkholderia)
Genes are placed on KEGG's reference pathway by orthology. The organism may not use every step.

## Reaction sequence 1
Step 1: Pimeloyl-[acyl-carrier protein] => 8-Amino-7-oxononanoate. Pimeloyl-[acyl-carrier protein] + L-Alanine <=> 8-Amino-7-oxononanoate + Acyl-carrier protein + CO2 (R10124, EC 2.3.1.47). Catalysed by 8-amino-7-oxononanoate synthase: AC233_01120.
Step 2: New starting compound: Pimeloyl-CoA => 8-Amino-7-oxononanoate. Pimeloyl-CoA + L-Alanine <=> 8-Amino-7-oxononanoate + CoA + CO2 (R03210, EC 2.3.1.47). Catalysed by 8-amino-7-oxononanoate synthase: AC233_01120.
Step 3: 8-Amino-7-oxononanoate => 7,8-Diaminononanoate. S-Adenosyl-L-methionine + 8-Amino-7-oxononanoate <=> S-Adenosyl-4-methylthio-2-oxobutanoate + 7,8-Diaminononanoate (R03231, EC 2.6.1.62). Catalysed by adenosylmethionine---8-amino-7-oxononanoate aminotransferase: AC233_01125.
Step 4: 7,8-Diaminononanoate => Dethiobiotin. ATP + 7,8-Diaminononanoate + CO2 <=> ADP + Orthophosphate + Dethiobiotin (R03182, EC 6.3.3.3). Catalysed by dethiobiotin synthetase: AC233_01115.
Step 5: Dethiobiotin => Biotin. Dethiobiotin + Sulfur donor + 2 S-Adenosyl-L-methionine + 2 e- + 2 H+ <=> Biotin + 2 L-Methionine + 2 5'-Deoxyadenosine (R01078, EC 2.8.1.6). Catalysed by biotin synthase: AC233_01110.

## Reaction sequence 2 (genes listed for only part of it)
Step 1: Malonyl-[acyl-carrier protein] => Malonyl-[acp] methyl ester. S-Adenosyl-L-methionine + Malonyl-[acyl-carrier protein] <=> S-Adenosyl-L-homocysteine + Malonyl-[acp] methyl ester (R09543, EC 2.1.1.197). Catalysed by malonyl-CoA O-methyltransferase: AC233_01560.
Step 2: Malonyl-[acp] methyl ester => 3-Ketoglutaryl-[acp] methyl ester. Malonyl-[acp] methyl ester + Malonyl-[acyl-carrier protein] <=> 3-Ketoglutaryl-[acp] methyl ester + CO2 + Acyl-carrier protein (R10115, EC 2.3.1.179, 2.3.1.41). Catalysed by 3-oxoacyl-[acyl-carrier-protein] synthase I: AC233_13715, AC233_13735; 3-oxoacyl-[acyl-carrier-protein] synthase II: AC233_13065, AC233_13720.
Step 3: 3-Ketoglutaryl-[acp] methyl ester => 3-Hydroxyglutaryl-[acp] methyl ester. 3-Ketoglutaryl-[acp] methyl ester + NADPH + H+ <=> 3-Hydroxyglutaryl-[acp] methyl ester + NADP+ (R10116, EC 1.1.1.100). Catalysed by 3-oxoacyl-[acyl-carrier protein] reductase: fabG (AC233_04155), AC233_05170, AC233_05890, AC233_08595, fabG (AC233_09255), AC233_09750, AC233_10510, fabG (AC233_13075), fabG (AC233_13725), AC233_26720, AC233_27725, AC233_30915, AC233_33050.
Step 4: 3-Hydroxyglutaryl-[acp] methyl ester => Enoylglutaryl-[acp] methyl ester. 3-Hydroxyglutaryl-[acp] methyl ester <=> Enoylglutaryl-[acp] methyl ester + H2O (R10117, EC 4.2.1.59). Catalysed by 3-hydroxyacyl-[acyl-carrier-protein] dehydratase: fabZ (AC233_09845).
Step 5: Enoylglutaryl-[acp] methyl ester => Glutaryl-[acp] methyl ester. Enoylglutaryl-[acp] methyl ester + NADPH + H+ <=> Glutaryl-[acp] methyl ester + NADP+ (R10118, EC 1.3.1.10). Catalysed by enoyl-[acyl-carrier protein] reductase I: AC233_32230.
Step 6: Glutaryl-[acp] methyl ester => 3-Ketopimeloyl-[acp] methyl ester. Glutaryl-[acp] methyl ester + Malonyl-[acyl-carrier protein] <=> 3-Ketopimeloyl-[acp] methyl ester + CO2 + Acyl-carrier protein (R10119, EC 2.3.1.179, 2.3.1.41). Catalysed by 3-oxoacyl-[acyl-carrier-protein] synthase I: AC233_13715, AC233_13735; 3-oxoacyl-[acyl-carrier-protein] synthase II: AC233_13065, AC233_13720.
Step 7: 3-Ketopimeloyl-[acp] methyl ester => 3-Hydroxypimeloyl-[acp] methyl ester. 3-Ketopimeloyl-[acp] methyl ester + NADPH + H+ <=> 3-Hydroxypimeloyl-[acp] methyl ester + NADP+ (R10120, EC 1.1.1.100). Catalysed by 3-oxoacyl-[acyl-carrier protein] reductase: fabG, AC233_05170, AC233_05890, AC233_08595, AC233_09750, AC233_10510, AC233_26720, AC233_27725, AC233_30915, AC233_33050.
Step 8: 3-Hydroxypimeloyl-[acp] methyl ester => Enoylpimeloyl-[acp] methyl ester. 3-Hydroxypimeloyl-[acp] methyl ester <=> Enoylpimeloyl-[acp] methyl ester + H2O (R10121, EC 4.2.1.59). Catalysed by 3-hydroxyacyl-[acyl-carrier-protein] dehydratase: fabZ.
Step 9: Enoylpimeloyl-[acp] methyl ester => Pimeloyl-[acyl-carrier protein] methyl ester. Enoylpimeloyl-[acp] methyl ester + NADPH + H+ <=> Pimeloyl-[acyl-carrier protein] methyl ester + NADP+ (R10122, EC 1.3.1.10). Catalysed by enoyl-[acyl-carrier protein] reductase I: AC233_32230.
Step 10: Pimeloyl-[acyl-carrier protein] methyl ester => Pimeloyl-[acyl-carrier protein]. Reaction R09725. No gene is listed for this step.

## Further reactions
8-Amino-7-(carboxyamino)nonanoate => Dethiobiotin. 8-Amino-7-(carboxyamino)nonanoate + ATP <=> Dethiobiotin + ADP + Orthophosphate (R12934, EC 6.3.3.3). Catalysed by dethiobiotin synthetase: AC233_01115.
Biotin => Biotinyl-5'-AMP. ATP + Biotin <=> Diphosphate + Biotinyl-5'-AMP (R01074, EC 6.3.4.15). Catalysed by BirA family transcriptional regulator, biotin operon repressor / biotin---[acetyl-CoA-carboxylase] ligase: AC233_01300.
Biotinyl-5'-AMP => Holo-[carboxylase]. Biotinyl-5'-AMP + Apo-[carboxylase] <=> AMP + Holo-[carboxylase] (R05145, EC 6.3.4.15). Catalysed by BirA family transcriptional regulator, biotin operon repressor / biotin---[acetyl-CoA-carboxylase] ligase: AC233_01300.

The pathway described above: Biotin metabolism - Burkholderia sp. HB1
KEGG pathway buq00780
Class: Metabolism > Metabolism of cofactors and vitamins

## Modules complete in this genome
Biotin biosynthesis, pimeloyl-ACP/CoA => biotin (M00123)
